A KEGG organism pathway
Organism: Klebsiella aerogenes EA1509E (Prokaryotes > Bacteria > Enterobacteria > Klebsiella)
The steps and any description are KEGG's general ones. This genome's genes are matched to them by orthology.

Reactions:
- 1D-myo-Inositol 3-phosphate => myo-Inositol. 1D-myo-Inositol 3-phosphate + H2O <=> myo-Inositol + Orthophosphate (R01187, EC 3.1.3.25). Catalysed by myo-inositol-1(or 4)-monophosphatase: CCG33478, CCG33961.
- Inositol 1-phosphate => myo-Inositol. Inositol 1-phosphate + H2O <=> myo-Inositol + Orthophosphate (R01185, EC 3.1.3.25). Catalysed by myo-inositol-1(or 4)-monophosphatase: CCG33478, CCG33961.
- myo-Inositol <=> 2,4,6/3,5-Pentahydroxycyclohexanone. myo-Inositol + NAD+ <=> 2,4,6/3,5-Pentahydroxycyclohexanone + NADH + H+ (R01183, EC 1.1.1.18). Catalysed by myo-inositol 2-dehydrogenase / D-chiro-inositol 1-dehydrogenase: CCG32072.
- 2,4,6/3,5-Pentahydroxycyclohexanone <=> 3D-3,5/4-Trihydroxycyclohexane-1,2-dione. 2,4,6/3,5-Pentahydroxycyclohexanone <=> 3D-3,5/4-Trihydroxycyclohexane-1,2-dione + H2O (R02782, EC 4.2.1.44). Catalysed by inosose dehydratase: CCG32070.
- 3D-3,5/4-Trihydroxycyclohexane-1,2-dione => 5-Deoxy-D-glucuronate. 3D-3,5/4-Trihydroxycyclohexane-1,2-dione + H2O <=> 5-Deoxy-D-glucuronate (R08603, EC 3.7.1.22). Catalysed by 3D-(3,5/4)-trihydroxycyclohexane-1,2-dione acylhydrolase (decyclizing): CCG32073.
- 5-Deoxy-D-glucuronate <=> 2-Deoxy-5-keto-D-gluconic acid (R08503, EC 5.3.1.30). Catalysed by 5-deoxy-glucuronate isomerase: CCG32076.
- 2-Deoxy-5-keto-D-gluconic acid => 2-Deoxy-5-keto-D-gluconic acid 6-phosphate. 2-Deoxy-5-keto-D-gluconic acid + ATP <=> 2-Deoxy-5-keto-D-gluconic acid 6-phosphate + ADP (R05661, EC 2.7.1.92). Catalysed by 5-dehydro-2-deoxygluconokinase: CCG32074.
- 3-Oxopropanoate => Acetyl-CoA. 3-Oxopropanoate + CoA + NAD+ <=> Acetyl-CoA + CO2 + NADH + H+ (R00705, EC 1.2.1.18, 1.2.1.27). Catalysed by malonate-semialdehyde dehydrogenase (acetylating) / methylmalonate-semialdehyde dehydrogenase: CCG32077.
- 3-Oxopropanoate => Acetyl-CoA. 3-Oxopropanoate + CoA + NADP+ <=> Acetyl-CoA + CO2 + NADPH + H+ (R00706, EC 1.2.1.18). Catalysed by malonate-semialdehyde dehydrogenase (acetylating) / methylmalonate-semialdehyde dehydrogenase: CCG32077.
- Glycerone phosphate => D-Glyceraldehyde 3-phosphate. D-Glyceraldehyde 3-phosphate <=> Glycerone phosphate (R01015, EC 5.3.1.1). Catalysed by triosephosphate isomerase (TIM): CCG32705.
- myo-Inositol 4-phosphate => myo-Inositol. myo-Inositol 4-phosphate + H2O <=> myo-Inositol + Orthophosphate (R01186, EC 3.1.3.25). Catalysed by myo-inositol-1(or 4)-monophosphatase: CCG33478, CCG33961.
- Phytic acid => Inositol 1,2,3,5,6-pentakisphosphate. Phytic acid + H2O <=> Inositol 1,2,3,5,6-pentakisphosphate + Orthophosphate (R03372, EC 3.1.3.26). Catalysed by 4-phytase / acid phosphatase: CCG33480.
- 1D-chiro-Inositol <=> 1-Keto-D-chiro-inositol. 1D-chiro-Inositol + NAD+ <=> 1-Keto-D-chiro-inositol + NADH + H+ (R09951, EC 1.1.1.369). Catalysed by myo-inositol 2-dehydrogenase / D-chiro-inositol 1-dehydrogenase: CCG32072.
- 1-Keto-D-chiro-inositol <=> 2,4,6/3,5-Pentahydroxycyclohexanone (R09952, EC 5.3.99.11). Catalysed by 2-keto-myo-inositol isomerase: CCG32079.

This pathway is Inositol phosphate metabolism - Klebsiella aerogenes EA1509E.
KEGG pathway ear00562
Class: Metabolism > Carbohydrate metabolism
